Fatty acid elongation in Streptococcus thermophilus (strain ATCC BAA-250 / LMG 18311)
Subsystem of Path2Models BMID000000141855, a genome-scale metabolic model of Streptococcus thermophilus (strain ATCC BAA-250 / LMG 18311). It holds 2 reactions and 1 gene.
The model assigns no subsystems; reactions are grouped by the KEGG pathway of their KEGG reaction, so a group may be only a fragment of its pathway. Arrows are two-way because the pipeline did not curate directions.

1. (S)-Hydroxydecanoyl-CoA hydro-lyase, EC 4.2.1.17, 4.2.1.74
   H2O + trans-dec-2-enoyl-CoA ⇌ (S)-3-hydroxydecanoyl-CoA  (intracellular)
   Genes: MetaCyc_GI6K_435_MONOMER
   KEGG R04744

2. Palmitoyl-CoA hydrolase, EC 3.1.2.2, 3.1.2.22
   H2O + palmitoyl-CoA ⇌ H(+) + palmitate + CoA  (intracellular)
   KEGG R01274